Pathway: Carbon metabolism - Caenibius sp. WL
KEGG pathway caen01200
Organism: Caenibius sp. WL (Prokaryotes > Bacteria > Alphaproteobacteria > Caenibius)
Genes are placed on KEGG's reference pathway by orthology. The organism may not use every step.
Only part of this genome's gene assignments is listed here.
Class: Pathway map

Carbon metabolism is the most basic aspect of life. This map presents an overall view of central carbon metabolism, where the number of carbons is shown for each compound denoted by a circle, excluding a cofactor (CoA, CoM, THF, or THMPT) that is replaced by an asterisk. The map contains carbon utilization pathways of glycolysis (map00010), pentose phosphate pathway (map00030), and citrate cycle (map00020), and six known carbon fixation pathways (map00710 and map00720) as well as some pathways of methane metabolism (map00680). The six carbon fixation pathways are: (1) reductive pentose phosphate cycle (Calvin cycle) in plants and cyanobacteria that perform oxygenic photosynthesis, (2) reductive citrate cycle in photosynthetic green sulfur bacteria and some chemolithoautotrophs, (3) 3-hydroxypropionate bi-cycle in photosynthetic green nonsulfur bacteria, two variants of 4-hydroxybutyrate pathways in Crenarchaeota called (4) hydroxypropionate-hydroxybutyrate cycle and (5) dicarboxylate-hydroxybutyrate cycle, and (6) reductive acetyl-CoA pathway in methanogenic bacteria.

## Citrate cycle (TCA cycle, Krebs cycle) (module M00009, complete in this genome)
Step 1: Acetyl-CoA + Oxaloacetate <=> Citrate. Citrate + CoA <=> Acetyl-CoA + H2O + Oxaloacetate (R00351, EC 2.3.3.1). Catalysed by citrate synthase: K5X80_09790.
Step 2: Citrate => Isocitrate. Citrate <=> cis-Aconitate + H2O (R01325, EC 4.2.1.3). Catalysed by aconitate hydratase: acnA (K5X80_16590). Then: Isocitrate <=> cis-Aconitate + H2O (R01900, EC 4.2.1.3). Catalysed by aconitate hydratase: acnA. Alternatively: Citrate <=> Isocitrate (R01324, EC 4.2.1.3). Catalysed by aconitate hydratase: acnA.
Step 3: Isocitrate => 2-Oxoglutarate. Isocitrate + NADP+ <=> Oxalosuccinate + NADPH + H+ (R01899, EC 1.1.1.42). Catalysed by isocitrate dehydrogenase: K5X80_08495. Then: Oxalosuccinate <=> 2-Oxoglutarate + CO2 (R00268, EC 1.1.1.42). Catalysed by isocitrate dehydrogenase: K5X80_08495. Alternatively: Isocitrate + NADP+ <=> 2-Oxoglutarate + CO2 + NADPH + H+ (R00267, EC 1.1.1.42). Catalysed by isocitrate dehydrogenase: K5X80_08495.
Step 4: 2-Oxoglutarate + Enzyme N6-(lipoyl)lysine => [Dihydrolipoyllysine-residue succinyltransferase] S-succinyldihydrolipoyllysine. 2-Oxoglutarate + Thiamin diphosphate <=> 3-Carboxy-1-hydroxypropyl-ThPP + CO2 (R00621, EC 1.2.4.2). Catalysed by 2-oxoglutarate dehydrogenase E1 component: K5X80_08305. Then: 3-Carboxy-1-hydroxypropyl-ThPP + Enzyme N6-(lipoyl)lysine <=> [Dihydrolipoyllysine-residue succinyltransferase] S-succinyldihydrolipoyllysine + Thiamin diphosphate (R03316, EC 1.2.4.2). Catalysed by 2-oxoglutarate dehydrogenase E1 component: K5X80_08305. Alternatively: 2-Oxoglutarate + Enzyme N6-(lipoyl)lysine <=> [Dihydrolipoyllysine-residue succinyltransferase] S-succinyldihydrolipoyllysine + CO2 (R01700, EC 1.2.4.2). Catalysed by 2-oxoglutarate dehydrogenase E1 component: K5X80_08305.
Step 5: [Dihydrolipoyllysine-residue succinyltransferase] S-succinyldihydrolipoyllysine => Succinyl-CoA + Enzyme N6-(dihydrolipoyl)lysine. Succinyl-CoA + Enzyme N6-(dihydrolipoyl)lysine <=> CoA + [Dihydrolipoyllysine-residue succinyltransferase] S-succinyldihydrolipoyllysine (R02570, EC 2.3.1.61). Catalysed by 2-oxoglutarate dehydrogenase E2 component (dihydrolipoamide succinyltransferase): odhB (K5X80_08300).
Step 6: Enzyme N6-(dihydrolipoyl)lysine => Enzyme N6-(lipoyl)lysine. Enzyme N6-(dihydrolipoyl)lysine + NAD+ <=> Enzyme N6-(lipoyl)lysine + NADH + H+ (R07618, EC 1.8.1.4). Catalysed by dihydrolipoyl dehydrogenase: lpdA (K5X80_08295), lpdA (K5X80_10295), lpdA (K5X80_12850).
* Alternative to steps 4-5: 2-Oxoglutarate <=> Succinyl-CoA. 2 Reduced ferredoxin + Succinyl-CoA + CO2 + 2 H+ <=> 2 Oxidized ferredoxin + 2-Oxoglutarate + CoA (R01197, EC 1.2.7.11, 1.2.7.3). Catalysed by 2-oxoglutarate/2-oxoacid ferredoxin oxidoreductase subunit alpha: K5X80_09395; 2-oxoglutarate/2-oxoacid ferredoxin oxidoreductase subunit beta: K5X80_09400.
Step 7: Succinyl-CoA <=> Succinate. ATP + Succinate + CoA <=> ADP + Orthophosphate + Succinyl-CoA (R00405, EC 6.2.1.5). Catalysed by succinyl-CoA synthetase alpha subunit: sucD (K5X80_08310); succinyl-CoA synthetase beta subunit: sucC (K5X80_01965).
Step 8: Succinate <=> Fumarate. Quinone + Succinate <=> Hydroquinone + Fumarate (R02164, EC 1.3.5.1). Catalysed by succinate dehydrogenase flavoprotein subunit: sdhA (K5X80_09335); succinate dehydrogenase iron-sulfur subunit: K5X80_09605; succinate dehydrogenase cytochrome b subunit: sdhC (K5X80_09325); succinate dehydrogenase membrane anchor subunit: sdhD (K5X80_09330).
Step 9: Fumarate <=> (S)-Malate. (S)-Malate <=> Fumarate + H2O (R01082, EC 4.2.1.2). Catalysed by fumarate hydratase, class I: K5X80_02400; fumarate hydratase, class II: fumC (K5X80_06520).
Step 10: (S)-Malate <=> Oxaloacetate. (S)-Malate + NAD+ <=> Oxaloacetate + NADH + H+ (R00342, EC 1.1.1.37). Catalysed by malate dehydrogenase: mdh (K5X80_08315).

## Glycolysis, core module involving three-carbon compounds (module M00002, complete in this genome)
Step 1: Glycerone phosphate <=> D-Glyceraldehyde 3-phosphate. D-Glyceraldehyde 3-phosphate <=> Glycerone phosphate (R01015, EC 5.3.1.1). Catalysed by triosephosphate isomerase (TIM): tpiA (K5X80_09845).
Step 2: D-Glyceraldehyde 3-phosphate <=> 3-Phospho-D-glyceroyl phosphate. D-Glyceraldehyde 3-phosphate + Orthophosphate + NAD+ <=> 3-Phospho-D-glyceroyl phosphate + NADH + H+ (R01061, EC 1.2.1.12). Catalysed by glyceraldehyde 3-phosphate dehydrogenase (phosphorylating): gap (K5X80_11195).
Step 3: 3-Phospho-D-glyceroyl phosphate <=> 3-Phospho-D-glycerate. ATP + 3-Phospho-D-glycerate <=> ADP + 3-Phospho-D-glyceroyl phosphate (R01512, EC 2.7.2.3). Catalysed by phosphoglycerate kinase: K5X80_11190.
Step 4: 3-Phospho-D-glycerate <=> 2-Phospho-D-glycerate. 2-Phospho-D-glycerate <=> 3-Phospho-D-glycerate (R01518, EC 5.4.2.11). Catalysed by 2,3-bisphosphoglycerate-dependent phosphoglycerate mutase: gpmA (K5X80_01910).
Step 5: 2-Phospho-D-glycerate <=> Phosphoenolpyruvate. 2-Phospho-D-glycerate <=> Phosphoenolpyruvate + H2O (R00658, EC 4.2.1.11). Catalysed by enolase 1/2/3: eno (K5X80_10760).
Step 6: Phosphoenolpyruvate => Pyruvate. ATP + Pyruvate <=> ADP + Phosphoenolpyruvate (R00200, EC 2.7.1.40). Catalysed by pyruvate kinase: pyk (K5X80_06255).

## Pentose phosphate pathway, non-oxidative phase, fructose-6P => ribose-5P (module M00007, complete in this genome)
Step 1: D-Fructose 6-phosphate + D-Glyceraldehyde 3-phosphate <=> D-Erythrose 4-phosphate + D-Xylulose 5-phosphate (R01067, EC 2.2.1.1). Catalysed by transketolase: tkt (K5X80_11200).
Step 2: D-Erythrose 4-phosphate + D-Fructose 6-phosphate <=> Sedoheptulose 7-phosphate + D-Glyceraldehyde 3-phosphate. Sedoheptulose 7-phosphate + D-Glyceraldehyde 3-phosphate <=> D-Erythrose 4-phosphate + D-Fructose 6-phosphate (R08575, EC 2.2.1.2). Catalysed by transaldolase: fsa (K5X80_07740).
Step 3: Sedoheptulose 7-phosphate + D-Glyceraldehyde 3-phosphate <=> D-Ribose 5-phosphate + D-Xylulose 5-phosphate (R01641, EC 2.2.1.1). Catalysed by transketolase: tkt.
Step 4: D-Xylulose 5-phosphate <=> D-Ribulose 5-phosphate. D-Ribulose 5-phosphate <=> D-Xylulose 5-phosphate (R01529, EC 5.1.3.1). Catalysed by ribulose-phosphate 3-epimerase: rpe (K5X80_02880).
Step 5: D-Ribulose 5-phosphate <=> D-Ribose 5-phosphate. D-Ribose 5-phosphate <=> D-Ribulose 5-phosphate (R01056, EC 5.3.1.6). Catalysed by ribose 5-phosphate isomerase B: rpiB (K5X80_10820).

## Glyoxylate cycle (module M00012, complete in this genome)
Step 1: Acetyl-CoA + Oxaloacetate <=> Citrate. Reaction R00351 (K5X80_09790), as in step 1 of module M00009.
Step 2: Citrate => cis-Aconitate. Reaction R01325 (acnA), as in step 2 of module M00009.
Step 3: cis-Aconitate => Isocitrate. Reaction R01900 (acnA), as in step 2 of module M00009.
Step 4: Isocitrate => Glyoxylate. Isocitrate <=> Succinate + Glyoxylate (R00479, EC 4.1.3.1). Catalysed by isocitrate/methylisocitrate lyase: K5X80_00970.
Step 5: Acetyl-CoA + Glyoxylate <=> (S)-Malate. (S)-Malate + CoA <=> Acetyl-CoA + H2O + Glyoxylate (R00472, EC 2.3.3.9). Catalysed by malate synthase: K5X80_13160.
Step 6: (S)-Malate <=> Oxaloacetate. Reaction R00342 (mdh), as in step 10 of module M00009.

## Glycine cleavage system (module M00621, complete in this genome)
Step 1: Glycine + Lipoylprotein <=> [Protein]-S8-aminomethyldihydrolipoyllysine + CO2 (R03425, EC 1.4.4.2). Catalysed by glycine cleavage system P protein (glycine dehydrogenase) subunit 1: gcvPA (K5X80_00645); glycine cleavage system P protein (glycine dehydrogenase) subunit 2: gcvPB (K5X80_00640).
Step 2: [Protein]-S8-aminomethyldihydrolipoyllysine + Tetrahydrofolate <=> Dihydrolipoylprotein + 5,10-Methylenetetrahydrofolate + Ammonia (R04125, EC 2.1.2.10). Catalysed by glycine cleavage system T protein (aminomethyltransferase): gcvT (K5X80_00655).
Step 3: Dihydrolipoylprotein => Lipoylprotein. Dihydrolipoylprotein + NAD+ <=> Lipoylprotein + NADH + H+ (R03815, EC 1.8.1.4). Catalysed by dihydrolipoyl dehydrogenase: lpdA.
Step 4: From the substrate of step 2: Glycine + Tetrahydrofolate => Ammonia + 5,10-Methylenetetrahydrofolate. Glycine + Tetrahydrofolate + NAD+ <=> 5,10-Methylenetetrahydrofolate + Ammonia + CO2 + NADH + H+ (R01221, EC 1.4.1.27). Catalysed by glycine cleavage system P protein (glycine dehydrogenase) subunit 1: gcvPA; glycine cleavage system P protein (glycine dehydrogenase) subunit 2: gcvPB; dihydrolipoyl dehydrogenase: lpdA; glycine cleavage system T protein (aminomethyltransferase): gcvT; glycine cleavage system H protein: gcvH (K5X80_00650).

## Serine biosynthesis, glycerate-3P => serine (module M00020, complete in this genome)
Step 1: 3-Phospho-D-glycerate => 3-Phosphonooxypyruvate. 3-Phospho-D-glycerate + NAD+ <=> 3-Phosphonooxypyruvate + NADH + H+ (R01513, EC 1.1.1.95). Catalysed by D-3-phosphoglycerate dehydrogenase / 2-oxoglutarate reductase: serA (K5X80_12245).
Step 2: 3-Phosphonooxypyruvate => O-Phospho-L-serine. O-Phospho-L-serine + 2-Oxoglutarate <=> 3-Phosphonooxypyruvate + L-Glutamate (R04173, EC 2.6.1.52). Catalysed by phosphoserine aminotransferase: K5X80_12250.
Step 3: O-Phospho-L-serine => L-Serine. O-Phospho-L-serine + H2O <=> L-Serine + Orthophosphate (R00582, EC 3.1.3.3). Catalysed by phosphoserine phosphatase: serB (K5X80_10900).

## Propanoyl-CoA metabolism, propanoyl-CoA => succinyl-CoA (module M00741, complete in this genome)
Step 1: Propanoyl-CoA => (S)-Methylmalonyl-CoA. ATP + Propanoyl-CoA + HCO3- <=> ADP + Orthophosphate + (S)-Methylmalonyl-CoA (R01859, EC 6.4.1.3). Catalysed by propionyl-CoA carboxylase alpha subunit: K5X80_11430; propionyl-CoA carboxylase beta subunit: K5X80_11455.
Step 2: (S)-Methylmalonyl-CoA => (R)-Methylmalonyl-CoA. (R)-Methylmalonyl-CoA <=> (S)-Methylmalonyl-CoA (R02765, EC 5.1.99.1). Catalysed by methylmalonyl-CoA/ethylmalonyl-CoA epimerase: mce (K5X80_11450), K5X80_13735.
Step 3: (R)-Methylmalonyl-CoA <=> Succinyl-CoA (R00833, EC 5.4.99.2). Catalysed by methylmalonyl-CoA mutase: scpA (K5X80_11440); methylmalonyl-CoA mutase, N-terminal domain: K5X80_05990; methylmalonyl-CoA mutase, C-terminal domain: K5X80_05995.

## Cysteine biosynthesis, serine => cysteine (module M00021, complete in this genome)
Step 1: L-Serine => O-Acetyl-L-serine. L-Serine + Acetyl-CoA <=> O-Acetyl-L-serine + CoA (R00586, EC 2.3.1.30). Catalysed by serine O-acetyltransferase: K5X80_06860.
Step 2: O-Acetyl-L-serine + Hydrogen sulfide => L-Cysteine. O-Acetyl-L-serine + Hydrogen sulfide <=> L-Cysteine + Acetate (R00897, EC 2.5.1.47). Catalysed by cysteine synthase: cysK (K5X80_06960), cysK (K5X80_10490), K5X80_15195.

## CAM (Crassulacean acid metabolism), light (module M00169, complete in this genome)
Step 1: (S)-Malate <=> Pyruvate + CO2. (S)-Malate + NADP+ <=> Pyruvate + CO2 + NADPH + H+ (R00216, EC 1.1.1.40). Catalysed by malate dehydrogenase (oxaloacetate-decarboxylating)(NADP+): K5X80_00310, K5X80_00780.
Step 2: Pyruvate => Phosphoenolpyruvate. ATP + Pyruvate + Orthophosphate <=> AMP + Phosphoenolpyruvate + Diphosphate (R00206, EC 2.7.9.1). Catalysed by pyruvate, orthophosphate dikinase: ppdK (K5X80_10525).

## Reductive pentose phosphate cycle (Calvin cycle) (module M00165, partly present)
Step 1: CO2 + D-Ribulose 1,5-bisphosphate => 3-Phospho-D-glycerate. Reaction R00024.
Step 2: 3-Phospho-D-glycerate <=> 3-Phospho-D-glyceroyl phosphate. Reaction R01512 (K5X80_11190), as in step 3 of module M00002.
Step 3: 3-Phospho-D-glyceroyl phosphate <=> D-Glyceraldehyde 3-phosphate. Reaction R01061 (gap), as in step 2 of module M00002.
Step 4: D-Glyceraldehyde 3-phosphate <=> Glycerone phosphate. Reaction R01015 (tpiA), as in step 1 of module M00002.
Step 5: D-Glyceraldehyde 3-phosphate + Glycerone phosphate <=> D-Fructose 1,6-bisphosphate. D-Fructose 1,6-bisphosphate <=> Glycerone phosphate + D-Glyceraldehyde 3-phosphate (R01068, EC 4.1.2.13). Catalysed by fructose-bisphosphate aldolase, class I: K5X80_11180.
Step 6: D-Fructose 1,6-bisphosphate => D-Fructose 6-phosphate. D-Fructose 1,6-bisphosphate + H2O <=> D-Fructose 6-phosphate + Orthophosphate (R00762, EC 3.1.3.11). Catalysed by fructose-1,6-bisphosphatase II / sedoheptulose-1,7-bisphosphatase: glpX (K5X80_01790).
Step 7: D-Fructose 6-phosphate + D-Glyceraldehyde 3-phosphate <=> D-Erythrose 4-phosphate + D-Xylulose 5-phosphate. Reaction R01067 (tkt), as in step 1 of module M00007.
Step 8: D-Erythrose 4-phosphate + Glycerone phosphate => Sedoheptulose 1,7-bisphosphate. Sedoheptulose 1,7-bisphosphate <=> Glycerone phosphate + D-Erythrose 4-phosphate (R01829, EC 4.1.2.13). Catalysed by fructose-bisphosphate aldolase, class I: K5X80_11180.
Step 9: From the product of step 7: D-Erythrose 4-phosphate + D-Fructose 6-phosphate <=> Sedoheptulose 7-phosphate + D-Glyceraldehyde 3-phosphate. Reaction R08575 (fsa), as in step 2 of module M00007.
Step 10: From the product of step 8: Sedoheptulose 1,7-bisphosphate => Sedoheptulose 7-phosphate. Sedoheptulose 1,7-bisphosphate + H2O <=> Sedoheptulose 7-phosphate + Orthophosphate (R01845, EC 3.1.3.11, 3.1.3.37). Catalysed by fructose-1,6-bisphosphatase II / sedoheptulose-1,7-bisphosphatase: glpX.
Step 11: Sedoheptulose 7-phosphate + D-Glyceraldehyde 3-phosphate <=> D-Ribose 5-phosphate + D-Xylulose 5-phosphate. Reaction R01641 (tkt), as in step 3 of module M00007.
Step 12: D-Ribose 5-phosphate <=> D-Ribulose 5-phosphate. Reaction R01056 (rpiB), as in step 5 of module M00007.
Step 13: From the product of step 11: D-Xylulose 5-phosphate <=> D-Ribulose 5-phosphate. Reaction R01529 (rpe), as in step 4 of module M00007.
Step 14: D-Ribulose 5-phosphate => D-Ribulose 1,5-bisphosphate. Reaction R01523.

## Glycolysis (Embden-Meyerhof pathway), glucose => pyruvate (module M00001, partly present)
Step 1: alpha-D-Glucose => alpha-D-Glucose 6-phosphate. Reaction R01786 or R02189 or R09085.
Step 2: alpha-D-Glucose 6-phosphate <=> D-Fructose 6-phosphate (R13199, EC 5.3.1.9). Catalysed by glucose-6-phosphate isomerase: pgi (K5X80_11470).
Step 3: D-Fructose 6-phosphate => D-Fructose 1,6-bisphosphate. ATP + D-Fructose 6-phosphate <=> ADP + D-Fructose 1,6-bisphosphate (R00756, EC 2.7.1.11). Catalysed by 6-phosphofructokinase 2: K5X80_16100.
Step 4: D-Fructose 1,6-bisphosphate <=> Glycerone phosphate + D-Glyceraldehyde 3-phosphate. Reaction R01068 (K5X80_11180), as in step 5 of module M00165.
Step 5: Glycerone phosphate <=> D-Glyceraldehyde 3-phosphate. Reaction R01015 (tpiA), as in step 1 of module M00002.
Step 6: D-Glyceraldehyde 3-phosphate <=> 3-Phospho-D-glyceroyl phosphate. Reaction R01061 (gap), as in step 2 of module M00002.
Step 7: 3-Phospho-D-glyceroyl phosphate <=> 3-Phospho-D-glycerate. Reaction R01512 (K5X80_11190), as in step 3 of module M00002.
Step 8: 3-Phospho-D-glycerate <=> 2-Phospho-D-glycerate. Reaction R01518 (gpmA), as in step 4 of module M00002.
Step 9: 2-Phospho-D-glycerate <=> Phosphoenolpyruvate. Reaction R00658 (eno), as in step 5 of module M00002.
Step 10: Phosphoenolpyruvate => Pyruvate. Reaction R00200 (pyk), as in step 6 of module M00002.

## Reductive citrate cycle (Arnon-Buchanan cycle) (module M00173, partly present)
Step 1: Acetyl-CoA <=> Pyruvate. 2 Reduced ferredoxin + Acetyl-CoA + CO2 + 2 H+ <=> 2 Oxidized ferredoxin + Pyruvate + CoA (R01196, EC 1.2.7.11). Catalysed by 2-oxoglutarate/2-oxoacid ferredoxin oxidoreductase subunit alpha: K5X80_09395; 2-oxoglutarate/2-oxoacid ferredoxin oxidoreductase subunit beta: K5X80_09400.
Step 2: Pyruvate => Phosphoenolpyruvate. Reaction R00206 (ppdK), as in step 2 of module M00169.
Step 3: Phosphoenolpyruvate => Oxaloacetate. Orthophosphate + Oxaloacetate <=> H2O + Phosphoenolpyruvate + CO2 (R00345, EC 4.1.1.31). Catalysed by phosphoenolpyruvate carboxylase: K5X80_15765.
Step 4: Oxaloacetate <=> (S)-Malate. Reaction R00342 (mdh), as in step 10 of module M00009.
Step 5: (S)-Malate <=> Fumarate. Reaction R01082 (K5X80_02400, fumC), as in step 9 of module M00009.
Step 6: Fumarate <=> Succinate. Reaction R02164 (sdhA, K5X80_09605, sdhC, sdhD), as in step 8 of module M00009.
Step 7: Succinate <=> Succinyl-CoA. Reaction R00405 (sucD, sucC), as in step 7 of module M00009.
Step 8: Succinyl-CoA <=> 2-Oxoglutarate. Reaction R01197 (K5X80_09395, K5X80_09400), as in the alternative to steps 4-5 of module M00009.
Step 9: 2-Oxoglutarate <=> Isocitrate. Reaction R00267 (K5X80_08495), as in step 3 of module M00009.
Step 10: Isocitrate => cis-Aconitate. Reaction R01900 (acnA), as in step 2 of module M00009.
Step 11: cis-Aconitate => Citrate. Reaction R01325 (acnA), as in step 2 of module M00009.
Step 12: Citrate => (3S)-Citryl-CoA. Reaction R01322.
Step 13: (3S)-Citryl-CoA => Oxaloacetate + Acetyl-CoA. Reaction R00354.

## Semi-phosphorylative Entner-Doudoroff pathway, gluconate => glycerate-3P (module M00308, partly present)
Step 1: D-Gluconic acid => 2-Dehydro-3-deoxy-D-gluconate. Reaction R01538.
Step 2: 2-Dehydro-3-deoxy-D-gluconate => 2-Dehydro-3-deoxy-6-phospho-D-gluconate. ATP + 2-Dehydro-3-deoxy-D-gluconate <=> ADP + 2-Dehydro-3-deoxy-6-phospho-D-gluconate (R01541, EC 2.7.1.45). Catalysed by 2-dehydro-3-deoxygluconokinase: K5X80_12785.
Step 3: 2-Dehydro-3-deoxy-6-phospho-D-gluconate <=> D-Glyceraldehyde 3-phosphate + Pyruvate (R05605, EC 4.1.2.14). Catalysed by 2-dehydro-3-deoxyphosphogluconate aldolase / (4S)-4-hydroxy-2-oxoglutarate aldolase: eda (K5X80_12745).
Step 4: D-Glyceraldehyde 3-phosphate <=> 3-Phospho-D-glyceroyl phosphate. Reaction R01061 (gap), as in step 2 of module M00002.
Step 5: 3-Phospho-D-glyceroyl phosphate <=> 3-Phospho-D-glycerate. Reaction R01512 (K5X80_11190), as in step 3 of module M00002.

## Further reactions
* Acetyl-CoA => Malonyl-CoA. ATP + Acetyl-CoA + HCO3- <=> ADP + Orthophosphate + Malonyl-CoA (R00742, EC 6.4.1.2). Catalysed by acetyl-CoA carboxylase, biotin carboxylase subunit: accC (K5X80_11940); acetyl-CoA carboxylase carboxyl transferase subunit alpha: K5X80_11400; acetyl-CoA carboxylase carboxyl transferase subunit beta: accD (K5X80_09000); acetyl-CoA carboxylase biotin carboxyl carrier protein: accB (K5X80_11935).
* (S)-3-Hydroxybutanoyl-CoA <=> Acetoacetyl-CoA. (S)-3-Hydroxybutanoyl-CoA + NAD+ <=> Acetoacetyl-CoA + NADH + H+ (R01975, EC 1.1.1.35). Catalysed by 3-hydroxyacyl-CoA dehydrogenase: K5X80_00240, K5X80_01410.
* Acetoacetyl-CoA <=> Acetyl-CoA. 2 Acetyl-CoA <=> CoA + Acetoacetyl-CoA (R00238, EC 2.3.1.9). Catalysed by acetyl-CoA C-acetyltransferase: bktB (K5X80_02805), K5X80_09665, bktB (K5X80_12845), K5X80_14625, K5X80_14665, K5X80_14845.
* Acetoacetyl-CoA <=> (R)-3-Hydroxybutanoyl-CoA. (R)-3-Hydroxybutanoyl-CoA + NADP+ <=> Acetoacetyl-CoA + NADPH + H+ (R01977, EC 1.1.1.36). Catalysed by acetoacetyl-CoA reductase: phbB (K5X80_03025).
* (2S)-Ethylmalonyl-CoA <=> (2R)-Ethylmalonyl-CoA (R09979, EC 5.1.99.1). Catalysed by methylmalonyl-CoA/ethylmalonyl-CoA epimerase: mce, K5X80_13735.
* Hydrogen peroxide => Oxygen. 2 Hydrogen peroxide <=> Oxygen + 2 H2O (R00009, EC 1.11.1.6). Catalysed by catalase: K5X80_04110, K5X80_06340.
* Glycine => L-Serine. 5,10-Methylenetetrahydrofolate + Glycine + H2O <=> Tetrahydrofolate + L-Serine (R00945, EC 2.1.2.1). Catalysed by glycine hydroxymethyltransferase: K5X80_10825.
* D-Glycerate => 3-Phospho-D-glycerate. ATP + D-Glycerate <=> ADP + 3-Phospho-D-glycerate (R01514, EC 2.7.1.31). Catalysed by D-glycerate 3-kinase: K5X80_01085.
* Acetate => Acetyl-CoA. ATP + Acetate + CoA <=> AMP + Diphosphate + Acetyl-CoA (R00235, EC 6.2.1.1). Catalysed by acetyl-CoA synthetase: acs (K5X80_01715).
* 10-Formyltetrahydrofolate => 5,10-Methenyltetrahydrofolate. 5,10-Methenyltetrahydrofolate + H2O <=> 10-Formyltetrahydrofolate + H+ (R01655, EC 3.5.4.9). Catalysed by methylenetetrahydrofolate dehydrogenase (NADP+) / methenyltetrahydrofolate cyclohydrolase: folD (K5X80_03420).
* 5,10-Methenyltetrahydrofolate => 5,10-Methylenetetrahydrofolate. 5,10-Methylenetetrahydrofolate + NADP+ <=> 5,10-Methenyltetrahydrofolate + NADPH (R01220, EC 1.5.1.5). Catalysed by methylenetetrahydrofolate dehydrogenase (NADP+) / methenyltetrahydrofolate cyclohydrolase: folD.
* 5,10-Methylenetetrahydrofolate => 5-Methyltetrahydrofolate. 5-Methyltetrahydrofolate + NAD+ <=> 5,10-Methylenetetrahydrofolate + NADH + H+ (R07168, EC 1.5.1.54). Catalysed by methylenetetrahydrofolate reductase (NADH): metF (K5X80_03160).
* 3-Oxopropanoate => Acetyl-CoA. 3-Oxopropanoate + CoA + NAD+ <=> Acetyl-CoA + CO2 + NADH + H+ (R00705, EC 1.2.1.18, 1.2.1.27). Catalysed by malonate-semialdehyde dehydrogenase (acetylating) / methylmalonate-semialdehyde dehydrogenase: K5X80_15875.
* 3-Oxopropanoate => Acetyl-CoA. 3-Oxopropanoate + CoA + NADP+ <=> Acetyl-CoA + CO2 + NADPH + H+ (R00706, EC 1.2.1.18). Catalysed by malonate-semialdehyde dehydrogenase (acetylating) / methylmalonate-semialdehyde dehydrogenase: K5X80_15875.
* Oxaloacetate => Phosphoenolpyruvate. ATP + Oxaloacetate <=> ADP + Phosphoenolpyruvate + CO2 (R00341, EC 4.1.1.49). Catalysed by phosphoenolpyruvate carboxykinase (ATP): K5X80_07515.
* D-Ribose 5-phosphate <=> 5-Phospho-alpha-D-ribose 1-diphosphate. ATP + D-Ribose 5-phosphate <=> AMP + 5-Phospho-alpha-D-ribose 1-diphosphate (R01049, EC 2.7.6.1). Catalysed by ribose-phosphate pyrophosphokinase: K5X80_01785.
* (Z)-But-2-ene-1,2,3-tricarboxylate <=> (2S,3R)-3-Hydroxybutane-1,2,3-tricarboxylate. (2S,3R)-3-Hydroxybutane-1,2,3-tricarboxylate <=> (Z)-But-2-ene-1,2,3-tricarboxylate + H2O (R04425, EC 4.2.1.99). Catalysed by aconitate hydratase A / 2-methylisocitrate dehydratase: acnA.
* Pyruvate => Acetyl-CoA. Pyruvate + CoA + NAD+ <=> Acetyl-CoA + CO2 + NADH + H+ (R00209, EC 1.2.1.104). Catalysed by pyruvate dehydrogenase E1 component subunit alpha: pdhA (K5X80_10055); pyruvate dehydrogenase E1 component subunit beta: K5X80_10060; dihydrolipoyl dehydrogenase: lpdA; pyruvate dehydrogenase E2 component (dihydrolipoyllysine-residue acetyltransferase): K5X80_10300, K5X80_12865.
* (S)-3-Hydroxybutanoyl-CoA <=> Acetoacetyl-CoA. (S)-3-Hydroxybutanoyl-CoA + NADP+ <=> Acetoacetyl-CoA + NADPH + H+ (R01976, EC 1.1.1.157). Catalysed by 3-hydroxybutyryl-CoA dehydrogenase: K5X80_00320.
* 2-Oxoglutarate => Succinyl-CoA. 2-Oxoglutarate + CoA + NAD+ <=> Succinyl-CoA + CO2 + NADH + H+ (R08549, EC 1.2.1.105). Catalysed by 2-oxoglutarate dehydrogenase E1 component: K5X80_08305; dihydrolipoyl dehydrogenase: lpdA; 2-oxoglutarate dehydrogenase E2 component (dihydrolipoamide succinyltransferase): odhB.
* alpha-D-Glucose 6-phosphate <=> beta-D-Fructose 6-phosphate (R02740, EC 5.3.1.9). Catalysed by glucose-6-phosphate isomerase: pgi.
* L-Serine => Ammonia + Pyruvate. L-Serine <=> Pyruvate + Ammonia (R00220, EC 4.3.1.19). Catalysed by threonine dehydratase: K5X80_15285.
* Formaldehyde => Formate. S-Formylglutathione + H2O <=> Formate + Glutathione (R00527, EC 3.1.2.12). Catalysed by S-formylglutathione hydrolase: fghA (K5X80_01420).
* Formaldehyde => Formate. S-(Hydroxymethyl)glutathione + NAD+ <=> S-Formylglutathione + NADH + H+ (R06983, EC 1.1.1.284). Catalysed by S-(hydroxymethyl)glutathione dehydrogenase / alcohol dehydrogenase: K5X80_01430.

## Modules complete in this genome
* Serine biosynthesis, glycerate-3P => serine (M00020)
* Cysteine biosynthesis, serine => cysteine (M00021)
* Citrate cycle, first carbon oxidation, oxaloacetate => 2-oxoglutarate (M00010)
* Citrate cycle, second carbon oxidation, 2-oxoglutarate => oxaloacetate (M00011)
* Glyoxylate cycle (M00012)
* Glycolysis, core module involving three-carbon compounds (M00002)
* PRPP biosynthesis, ribose-5P => PRPP (M00005)
* Pentose phosphate pathway, non-oxidative phase, fructose-6P => ribose-5P (M00007)
* Citrate cycle (TCA cycle, Krebs cycle) (M00009)
* Propanoyl-CoA metabolism, propanoyl-CoA => succinyl-CoA (M00741)
* Glycine cleavage system (M00621)
* CAM (Crassulacean acid metabolism), dark (M00168)
* Pyruvate oxidation, pyruvate => acetyl-CoA (M00307)
* CAM (Crassulacean acid metabolism), light (M00169)
